Cardiolipin Biosynthesis CL(16:0/22:6(4Z,7Z,10Z,13Z,16Z,19Z)/16:1(9Z)/22:6(4Z,7Z,10Z,13Z,16Z,19Z)) (SMP0068903, PW069916)

Organism: Mus musculus
Category: Metabolic

Description:
Cardiolipin (CL) is an important component of the inner mitochondrial membrane where it constitutes about 20% of the total lipid composition. It is essential for the optimal function of numerous enzymes that are involved in mitochondrial energy metabolism (Wikipedia). Cardiolipin biosynthesis occurs mainly in the mitochondria, but there also exists an alternative synthesis route for CDP-diacylglycerol that takes place in the endoplasmic reticulum. This second route may supplement this pathway. All membrane-localized enzymes are coloured dark green in the image. First, dihydroxyacetone phosphate (or glycerone phosphate) from glycolysis is used by the cytosolic enzyme glycerol-3-phosphate dehydrogenase [NAD(+)] to synthesize sn-glycerol 3-phosphate. Second, the mitochondrial outer membrane enzyme glycerol-3-phosphate acyltransferase esterifies an acyl-group to the sn-1 position of sn-glycerol 3-phosphate to form 1-acyl-sn-glycerol 3-phosphate (lysophosphatidic acid or LPA). Third, the enzyme 1-acyl-sn-glycerol-3-phosphate acyltransferase converts LPA into phosphatidic acid (PA or 1,2-diacyl-sn-glycerol 3-phosphate) by esterifying an acyl-group to the sn-2 position of the glycerol backbone. PA is then transferred to the inner mitochondrial membrane to continue cardiolipin synthesis. Fourth, magnesium-dependent phosphatidate cytidylyltransferase catalyzes the conversion of PA into CDP-diacylglycerol. Fifth, CDP-diacylglycerol--glycerol-3-phosphate 3-phosphatidyltransferase synthesizes phosphatidylglycerophosphate (PGP). Sixth, phosphatidylglycerophosphatase and protein-tyrosine phosphatase dephosphorylates PGP to form phosphatidylglycerol (PG). Last, cardiolipin synthase catalyzes the synthesis of cardiolipin by transferring a phosphatidyl group from a second CDP-diacylglycerol to PG. It requires a divalent metal cation cofactor.

Proteins:
Glycerol-3-phosphate acyltransferase 1, mitochondrial (Gpam, Q61586); Phosphatidylglycerophosphatase and protein-tyrosine phosphatase 1 (Ptpmt1, Q66GT5); CDP-diacylglycerol--glycerol-3-phosphate 3-phosphatidyltransferase, mitochondrial (Pgs1, Q8BHF7); Phosphatidate cytidylyltransferase 2 (Cds2, Q99L43); 1-acyl-sn-glycerol-3-phosphate acyltransferase epsilon (Agpat5, Q9D1E8); Cardiolipin synthase (CMP-forming) (Crls1, Q80ZM8); Glycerol-3-phosphate dehydrogenase [NAD(+)], cytoplasmic (Gpd1, P13707)

Metabolites:
CDP-DG(16:0/22:6(4Z,7Z,10Z,13Z,16Z,19Z)); CDP-DG(16:1(9Z)/22:6(4Z,7Z,10Z,13Z,16Z,19Z)); CL(16:0/22:6(4Z,7Z,10Z,13Z,16Z,19Z)/16:1(9Z)/22:6(4Z,7Z,10Z,13Z,16Z,19Z)); Coenzyme A; Cytidine monophosphate; Cytidine triphosphate; Dihydroxyacetone phosphate; Docosahexaenoyl-CoA; Glycerol 3-phosphate; Hydrogen Ion; LPA(16:0/0:0); NAD; NADH; PA(16:0/22:6(4Z,7Z,10Z,13Z,16Z,19Z)); PG(16:0/22:6(4Z,7Z,10Z,13Z,16Z,19Z)); PGP(16:0/22:6(4Z,7Z,10Z,13Z,16Z,19Z)); Palmityl-CoA; Phosphate; Pyrophosphate; Water

Reactions:
1. NADH + Dihydroxyacetone phosphate + Hydrogen Ion => NAD + Glycerol 3-phosphate; enzyme: Glycerol-3-phosphate dehydrogenase [NAD(+)], cytoplasmic (Gpd1)
2. Palmityl-CoA + Glycerol 3-phosphate => Coenzyme A + LPA(16:0/0:0); enzyme: Glycerol-3-phosphate acyltransferase 1, mitochondrial (Gpam)
3. Docosahexaenoyl-CoA + LPA(16:0/0:0) => Coenzyme A + PA(16:0/22:6(4Z,7Z,10Z,13Z,16Z,19Z)); enzyme: 1-acyl-sn-glycerol-3-phosphate acyltransferase epsilon (Agpat5)
4. Transport: PA(16:0/22:6(4Z,7Z,10Z,13Z,16Z,19Z)) [Mitochondrial Outer Membrane] => PA(16:0/22:6(4Z,7Z,10Z,13Z,16Z,19Z)) [Mitochondrial Inner Membrane]
5. Cytidine triphosphate + PA(16:0/22:6(4Z,7Z,10Z,13Z,16Z,19Z)) => CDP-DG(16:0/22:6(4Z,7Z,10Z,13Z,16Z,19Z)) + Pyrophosphate; enzyme: Phosphatidate cytidylyltransferase 2 (Cds2); EC 2.7.7.41
6. CDP-DG(16:0/22:6(4Z,7Z,10Z,13Z,16Z,19Z)) + Glycerol 3-phosphate => Cytidine monophosphate + PGP(16:0/22:6(4Z,7Z,10Z,13Z,16Z,19Z)); enzyme: CDP-diacylglycerol--glycerol-3-phosphate 3-phosphatidyltransferase, mitochondrial (Pgs1); EC 2.7.8.5
7. Water + PGP(16:0/22:6(4Z,7Z,10Z,13Z,16Z,19Z)) => PG(16:0/22:6(4Z,7Z,10Z,13Z,16Z,19Z)) + Phosphate; enzyme: Phosphatidylglycerophosphatase and protein-tyrosine phosphatase 1 (Ptpmt1)
8. CDP-DG(16:1(9Z)/22:6(4Z,7Z,10Z,13Z,16Z,19Z)) + PG(16:0/22:6(4Z,7Z,10Z,13Z,16Z,19Z)) => Cytidine monophosphate + CL(16:0/22:6(4Z,7Z,10Z,13Z,16Z,19Z)/16:1(9Z)/22:6(4Z,7Z,10Z,13Z,16Z,19Z)); enzyme: Cardiolipin synthase (CMP-forming) (Crls1)

Linked pathways:
Glycolysis via Dihydroxyacetone phosphate